AGORA 1.03 Clostridium sp. SY8519: Glycine, serine, alanine, and threonine metabolism
Organism: Clostridium sp. SY8519
14 reactions and 16 genes.

reaction | equation | compartment | EC | gene rule | PMID
AOBUTDs: L-2-amino-3-oxobutanoate decarboxylation (spontaneous) | L-2-amino-3-oxobutanoic acid + H+ -> ammonioacetone + CO2 | cytosol | 1.1.1.381 | - | -
ASPKi: aspartate kinase, irreversible | L-aspartate(1-) + ATP -> 4-Phospho-L-aspartate + ADP | cytosol | - | 1042156.7.peg.2149 | -
ASAD: aspartate-semialdehyde dehydrogenase | L-Aspartate 4-semialdehyde + NADP+ + phosphate <-> 4-Phospho-L-aspartate + H+ + NADPH | cytosol | 1.2.1.11 | 1042156.7.peg.2540 | -
HSDx: homoserine dehydrogenase (NADH) | L-homoserine + NAD+ <-> L-Aspartate 4-semialdehyde + H+ + NADH | cytosol | - | 1042156.7.peg.204 or 1042156.7.peg.999 | -
HSDy: homoserine dehydrogenase (NADPH) | L-homoserine + NADP+ <-> L-Aspartate 4-semialdehyde + H+ + NADPH | cytosol | 1.1.1.3 | 1042156.7.peg.204 or 1042156.7.peg.999 | -
HSK: homoserine kinase | ATP + L-homoserine -> ADP + H+ + O-phosphonato-L-homoserine(2-) | cytosol | 2.7.1.39 | 1042156.7.peg.1755 or 1042156.7.peg.647 | -
THRS: Threonine Synthase | H2O + O-phosphonato-L-homoserine(2-) -> phosphate + L-threonine | cytosol | 4.2.3.1 | 1042156.7.peg.2533 | -
THRD_L: L-Threonine Deaminase | L-threonine -> 2-Oxobutanoate + Ammonium | cytosol | 4.3.1.19 | 1042156.7.peg.2204 or 1042156.7.peg.408 | -
PGCDr: 3-Phospho-D-glycerateNAD+ 2-oxidoreductase | 3-Phospho-D-glycerate + NAD+ <-> 3-phosphonatooxypyruvate(3-) + H+ + NADH | cytosol | - | 1042156.7.peg.2315 or 1042156.7.peg.399 or 1042156.7.peg.514 | -
PSERT: Phosphoserine Transaminase | 3-phosphonatooxypyruvate(3-) + L-glutamate(1-) -> 2-Oxoglutarate + O-Phospho-L-serine | cytosol | 2.6.1.52 | 1042156.7.peg.2314 | -
PSP_L: Phosphoserine Phosphatase (L-Serine) | H2O + O-Phospho-L-serine -> phosphate + L-serine | cytosol | 3.1.3.3 | - | -
GHMT2r: Glycine Hydroxymethyltransferase, Reversible | L-serine + 5,6,7,8-Tetrahydrofolate <-> Glycine + H2O + 5,10-Methylenetetrahydrofolate | cytosol | 2.1.2.1 | 1042156.7.peg.1771 | -
SPTc: serine-pyruvate aminotransferase | pyruvate + L-serine <-> L-alanine + 3-hydroxypyruvate | cytosol | 2.6.1.51 | 1042156.7.peg.972 | -
SARCOX: sarcosine oxidase | H2O + O2 + Sarcosine -> formaldehyde + Glycine + Hydrogen peroxide | cytosol | 1.5.3.1 | 1042156.7.peg.2601 | -